A KEGG organism pathway
Organism: Shewanella psychrophila (Prokaryotes > Bacteria > other Gammaproteobacteria > Shewanella) (part 7 of 8)
Genes are placed on KEGG's reference pathway by orthology. The organism may not use every step.

Further reactions
(S)-2-Methylbutanoyl-CoA <=> [Dihydrolipoyllysine-residue (2-methylpropanoyl)transferase] S-(2-methylbutanoyl)dihydrolipoyllysine. (S)-2-Methylbutanoyl-CoA + Enzyme N6-(dihydrolipoyl)lysine <=> CoA + [Dihydrolipoyllysine-residue (2-methylpropanoyl)transferase] S-(2-methylbutanoyl)dihydrolipoyllysine (R03174, EC 2.3.1.168). Catalysed by 2-oxoisovalerate dehydrogenase E2 component (dihydrolipoyl transacylase): Sps_00791.
D-Fructose <=> D-Fructose 6-phosphate. ATP + D-Fructose <=> ADP + D-Fructose 6-phosphate (R00760, EC 2.7.1.4). Catalysed by fructokinase: Sps_03673.
D-Fructose 1-phosphate <=> Glycerone phosphate. D-Fructose 1-phosphate <=> Glycerone phosphate + D-Glyceraldehyde (R02568, EC 4.1.2.13). Catalysed by fructose-bisphosphate aldolase, class II: Sps_02638.
alpha-D-Glucose <=> beta-D-Glucose (R01602, EC 5.1.3.3). Catalysed by aldose 1-epimerase: Sps_02924.
alpha-D-Glucose <=> Dextrin. Dextrin + H2O <=> D-Glucose + Dextrin (R01791, EC 3.2.1.3). Catalysed by glucoamylase: Sps_00669.
alpha-D-Glucose 6-phosphate <=> alpha-D-Glucose. Protein N(pi)-phospho-L-histidine + D-Glucose <=> Protein histidine + alpha-D-Glucose 6-phosphate (R02738, EC 2.7.1.199). Catalysed by sugar PTS system EIIA component: Sps_00657; glucose PTS system EIICB or EIICBA component: Sps_02142.
CTP <=> CMP. CTP + H2O <=> CMP + Diphosphate (R00515, EC 3.6.1.9, 3.6.1.-). Catalysed by nucleoside triphosphate diphosphatase: Sps_04109; nucleoside triphosphate pyrophosphatase: Sps_05336.
CMP <=> Cytosine. CMP + H2O <=> Cytosine + D-Ribose 5-phosphate (R00510, EC 3.2.2.10). Catalysed by pyrimidine/purine-5'-nucleotide nucleosidase: Sps_02226.
CMP <=> Cytidine. CMP + H2O <=> Cytidine + Orthophosphate (R00511, EC 3.1.3.5, 3.1.3.-). Catalysed by 5'-nucleotidase: Sps_03841; 5'-nucleotidase: Sps_00482; 5'/3'-nucleotidase: Sps_00027, Sps_04102; pyrimidine 5'-nucleotidase: Sps_03190; 5'-nucleotidase / UDP-sugar diphosphatase: Sps_01411, Sps_01412.
Cytidine <=> Uridine. Cytidine + H2O <=> Uridine + Ammonia (R01878, EC 3.5.4.5). Catalysed by cytidine deaminase: Sps_01357.
Uridine <=> Uracil. Uridine + H2O <=> Uracil + D-Ribose (R01080, EC 3.2.2.3, 3.2.2.8). Catalysed by pyrimidine-specific ribonucleoside hydrolase: Sps_02001.
Uracil <=> Cytosine. Cytosine + H2O <=> Uracil + Ammonia (R00974, EC 3.5.4.1). Catalysed by cytosine/creatinine deaminase: Sps_01264.
Cytidine <=> Cytosine. Cytidine + H2O <=> Cytosine + D-Ribose (R02137, EC 3.2.2.8). Catalysed by pyrimidine-specific ribonucleoside hydrolase: Sps_02001.
Cytidine <=> Cytosine. Cytidine + Orthophosphate <=> Cytosine + alpha-D-Ribose 1-phosphate (R02296, EC 2.4.2.2). Catalysed by purine/pyrimidine-nucleoside phosphorylase: Sps_05238.
CMP <=> Cytidine. ATP + Cytidine <=> ADP + CMP (R00513, EC 2.7.1.48). Catalysed by uridine kinase: Sps_01391.
CMP <=> Cytidine. UTP + Cytidine <=> UDP + CMP (R00516). Catalysed by uridine kinase: Sps_01391.
CMP <=> Cytidine. GTP + Cytidine <=> GDP + CMP (R00517, EC 2.7.1.48). Catalysed by uridine kinase: Sps_01391.
CMP <=> Cytidine. dATP + Cytidine <=> dADP + CMP (R01548). Catalysed by uridine kinase: Sps_01391.
CMP <=> Cytidine. dGTP + Cytidine <=> dGDP + CMP (R02091). Catalysed by uridine kinase: Sps_01391.
CMP <=> Cytidine. dCTP + Cytidine <=> dCDP + CMP (R02371). Catalysed by uridine kinase: Sps_01391.
CMP <=> Cytidine. dUTP + Cytidine <=> dUDP + CMP (R02372). Catalysed by uridine kinase: Sps_01391.
CDP <=> CMP. ATP + CMP <=> ADP + CDP (R00512, EC 2.7.4.25). Catalysed by CMP/dCMP kinase: Sps_00816.
dUDP <=> dUMP. ATP + dUMP <=> ADP + dUDP (R02098, EC 2.7.4.9). Catalysed by dTMP kinase: Sps_01388.
dUMP <=> dCMP. dCMP + H2O <=> dUMP + Ammonia (R01663, EC 3.5.4.12). Catalysed by dCMP deaminase: Sps_02721.
dUTP <=> UTP. UTP + Formate <=> dUTP + CO2 + H2O (R11635, EC 1.1.98.6). Catalysed by ribonucleoside-triphosphate reductase (formate): Sps_01818.
CTP <=> dCTP. CTP + Formate <=> dCTP + CO2 + H2O (R11636, EC 1.1.98.6). Catalysed by ribonucleoside-triphosphate reductase (formate): Sps_01818.
Glutaconyl-1-CoA <=> Crotonoyl-CoA. Glutaconyl-1-CoA <=> Crotonoyl-CoA + CO2 (R03028, EC 1.3.8.6, 7.2.4.5). Catalysed by carboxybiotin decarboxylase: Sps_04082.
L-Serine <=> D-Serine (R00589, EC 5.1.1.10). Catalysed by amino-acid racemase: Sps_01536.
D-Serine <=> Pyruvate. D-Serine <=> Pyruvate + Ammonia (R00221, EC 4.3.1.18). Catalysed by D-serine dehydratase: Sps_04143.
L-Serine <=> Dehydroalanine. L-Serine <=> Dehydroalanine + H2O (R00590, EC 4.3.1.17). Catalysed by L-serine dehydratase: Sps_00694, Sps_01657, Sps_02652.
L-Serine <=> 5,10-Methylenetetrahydromethanopterin. L-Serine + 5,6,7,8-Tetrahydromethanopterin <=> 5,10-Methylenetetrahydromethanopterin + Glycine + H2O (R09099, EC 2.1.2.1). Catalysed by glycine hydroxymethyltransferase: Sps_00695, Sps_00701, Sps_04127.
D-Glycerate <=> 2-Hydroxy-3-oxopropanoate. D-Glycerate + NAD+ <=> 2-Hydroxy-3-oxopropanoate + NADH + H+ (R01745, EC 1.1.1.60). Catalysed by 2-hydroxy-3-oxopropionate reductase: Sps_01358.
D-Glycerate <=> 2-Hydroxy-3-oxopropanoate. D-Glycerate + NADP+ <=> 2-Hydroxy-3-oxopropanoate + NADPH + H+ (R01747, EC 1.1.1.60). Catalysed by 2-hydroxy-3-oxopropionate reductase: Sps_01358.
Chitin <=> N-Acetyl-D-glucosamine. Chitin + H2O <=> N-Acetyl-D-glucosamine + Chitin (R01206, EC 3.2.1.14). Catalysed by chitinase: Sps_02581, Sps_04137.
N-Acetyl-D-glucosamine <=> N-Acetyl-alpha-D-glucosamine 1-phosphate. N-Acetyl-D-glucosamine + ATP <=> N-Acetyl-alpha-D-glucosamine 1-phosphate + ADP (R08968, EC 2.7.1.162, 2.7.1.-). Catalysed by N-acetylmuramate 1-kinase: Sps_04640.
Chitin <=> Chitobiose. Chitin + H2O <=> Chitobiose + Chitin (R02334, EC 3.2.1.14). Catalysed by chitinase: Sps_02581, Sps_04137.
Chitobiose <=> N-Acetyl-D-glucosamine. Chitobiose + H2O <=> 2 N-Acetyl-D-glucosamine (R00022, EC 3.2.1.52). Catalysed by beta-N-acetylhexosaminidase: Sps_01656; hexosaminidase: Sps_02364.
Uroporphyrinogen I <=> Coproporphyrinogen I. Uroporphyrinogen I <=> Coproporphyrinogen I + 4 CO2 (R04972, EC 4.1.1.37). Catalysed by uroporphyrinogen decarboxylase: Sps_03183.
Heme <=> Heme O. Heme + H2O + trans,trans-Farnesyl diphosphate <=> Heme O + Diphosphate (R07411, EC 2.5.1.141). Catalysed by heme o synthase: Sps_00254, Sps_05647.
Heme O <=> Heme A. Heme O + H2O + 2 Acceptor <=> Heme A + 2 Reduced acceptor (R07412, EC 1.17.99.9). Catalysed by heme a synthase: Sps_00255.
L-Proline <=> 1-Pyrroline-2-carboxylate. L-Proline + NAD+ <=> 1-Pyrroline-2-carboxylate + NADH + H+ (R01246, EC 1.5.1.49). Catalysed by 1-pyrroline-2-carboxylate reductase [NAD(P)H]: Sps_04403.
L-Proline <=> 1-Pyrroline-2-carboxylate. L-Proline + NADP+ <=> 1-Pyrroline-2-carboxylate + NADPH + H+ (R01249, EC 1.5.1.49). Catalysed by 1-pyrroline-2-carboxylate reductase [NAD(P)H]: Sps_04403.
Hydroxyproline <=> L-1-Pyrroline-3-hydroxy-5-carboxylate. Hydroxyproline + NAD+ <=> L-1-Pyrroline-3-hydroxy-5-carboxylate + NADH + H+ (R03291, EC 1.5.1.2). Catalysed by pyrroline-5-carboxylate reductase: Sps_02341.
Hydroxyproline <=> L-1-Pyrroline-3-hydroxy-5-carboxylate. Hydroxyproline + NADP+ <=> L-1-Pyrroline-3-hydroxy-5-carboxylate + NADPH + H+ (R03293, EC 1.5.1.2). Catalysed by pyrroline-5-carboxylate reductase: Sps_02341.
L-Proline <=> D-Proline (R01255, EC 5.1.1.4). Catalysed by proline racemase: Sps_03404.
alpha-D-Ribose 1-phosphate <=> D-Ribose 5-phosphate (R01057, EC 5.4.2.2, 5.4.2.7). Catalysed by phosphoglucomutase: Sps_00786; phosphopentomutase: Sps_04233.
UMP <=> UTP. UTP + H2O <=> UMP + Diphosphate (R00662, EC 3.6.1.9, 3.6.1.-). Catalysed by nucleoside triphosphate diphosphatase: Sps_04109; nucleoside triphosphate pyrophosphatase: Sps_05336; UTP pyrophosphatase: Sps_01827.
UMP <=> Uridine. UMP + H2O <=> Uridine + Orthophosphate (R00963, EC 3.1.3.5, 3.1.3.-). Catalysed by 5'-nucleotidase: Sps_03841; 5'-nucleotidase: Sps_00482; 5'/3'-nucleotidase: Sps_00027, Sps_04102; pyrimidine 5'-nucleotidase: Sps_03190; 5'-nucleotidase / UDP-sugar diphosphatase: Sps_01411, Sps_01412.
UMP <=> Uracil. UMP + Diphosphate <=> Uracil + 5-Phospho-alpha-D-ribose 1-diphosphate (R00966, EC 2.4.2.9). Catalysed by uracil phosphoribosyltransferase: Sps_00500.
UMP <=> Uridine. UTP + Uridine <=> UDP + UMP (R00967). Catalysed by uridine kinase: Sps_01391.
UMP <=> Uridine. GTP + Uridine <=> GDP + UMP (R00968, EC 2.7.1.48). Catalysed by uridine kinase: Sps_01391.
UMP <=> Uridine. ITP + Uridine <=> IDP + UMP (R00970). Catalysed by uridine kinase: Sps_01391.
UMP <=> Uridine. dGTP + Uridine <=> dGDP + UMP (R01880). Catalysed by uridine kinase: Sps_01391.
UMP <=> Uridine. dTTP + Uridine <=> dTDP + UMP (R02097). Catalysed by uridine kinase: Sps_01391.
UMP <=> Uridine. dCTP + Uridine <=> dCDP + UMP (R02327). Catalysed by uridine kinase: Sps_01391.
UMP <=> Uridine. dUTP + Uridine <=> dUDP + UMP (R02332). Catalysed by uridine kinase: Sps_01391.
UMP <=> Uracil. UMP + H2O <=> Uracil + D-Ribose 5-phosphate (R12955, EC 3.2.2.10). Catalysed by pyrimidine/purine-5'-nucleotide nucleosidase: Sps_02226.
Riboflavin <=> FMN. FMN + H2O <=> Riboflavin + Orthophosphate (R00548, EC 3.1.3.102). Catalysed by FMN hydrolase / 5-amino-6-(5-phospho-D-ribitylamino)uracil phosphatase: Sps_03081.
Thiamin diphosphate <=> Thiamin triphosphate. Thiamin diphosphate + ADP <=> Thiamin triphosphate + AMP (R11319, EC 2.7.4.3). Catalysed by adenylate kinase: Sps_01666.
1-Phosphatidyl-D-myo-inositol <=> Inositol 1-phosphate. 1-Phosphatidyl-D-myo-inositol + H2O <=> Inositol 1-phosphate + 1,2-Diacyl-sn-glycerol (R03332, EC 4.6.1.13). Catalysed by 1-phosphatidylinositol phosphodiesterase: Sps_01725.
Inositol 1-phosphate <=> myo-Inositol. Inositol 1-phosphate + H2O <=> myo-Inositol + Orthophosphate (R01185, EC 3.1.3.25). Catalysed by myo-inositol-1(or 4)-monophosphatase: Sps_03596.
2-Polyprenyl-6-methoxyphenol <=> 2-Polyprenyl-6-methoxy-1,4-benzoquinone. 2-Polyprenyl-6-methoxyphenol + Oxygen <=> 2-Polyprenyl-6-methoxy-1,4-benzoquinone + H2O (R08773, EC 1.14.13.-). Catalysed by 2-octaprenyl-6-methoxyphenol hydroxylase: Sps_04852.
2-Polyprenyl-6-methoxy-1,4-benzoquinone <=> 2-Polyprenyl-3-methyl-6-methoxy-1,4-benzoquinone. 2-Polyprenyl-6-methoxy-1,4-benzoquinone + S-Adenosyl-L-methionine <=> 2-Polyprenyl-3-methyl-6-methoxy-1,4-benzoquinone + S-Adenosyl-L-homocysteine (R08774). Catalysed by demethylmenaquinone methyltransferase / 2-methoxy-6-polyprenyl-1,4-benzoquinol methylase: Sps_03049.
2-Polyprenyl-3-methyl-6-methoxy-1,4-benzoquinone <=> 2-Polyprenyl-3-methyl-5-hydroxy-6-methoxy-1,4-benzoquinone. 2-Polyprenyl-3-methyl-6-methoxy-1,4-benzoquinone + Reduced acceptor + Oxygen <=> 2-Polyprenyl-3-methyl-5-hydroxy-6-methoxy-1,4-benzoquinone + Acceptor + H2O (R08775, EC 1.14.13.-). Catalysed by 3-demethoxyubiquinol 3-hydroxylase: Sps_04360.
Links Ubiquinol and Ubiquinone. 2 Ubiquinol + Oxygen + 4 H+ <=> 2 Ubiquinone + 2 H2O + 4 H+ (R11325, EC 7.1.1.7). Catalysed by cytochrome bd ubiquinol oxidase subunit I: Sps_02735, Sps_03824; cytochrome bd ubiquinol oxidase subunit II: Sps_02736, Sps_03823.
Links Ubiquinol and Ubiquinone. 2 Ubiquinol + Oxygen + 8 H+ <=> 2 Ubiquinone + 2 H2O + 8 H+ (R11335, EC 7.1.1.3). Catalysed by cytochrome o ubiquinol oxidase subunit II: Sps_05651; cytochrome o ubiquinol oxidase subunit I: Sps_05650.
meso-2,6-Diaminoheptanedioate <=> UDP-N-acetylmuramoyl-L-alanyl-gamma-D-glutamyl-meso-2,6-diaminopimelate. ATP + UDP-N-acetylmuramoyl-L-alanyl-D-glutamate + meso-2,6-Diaminoheptanedioate <=> ADP + Orthophosphate + UDP-N-acetylmuramoyl-L-alanyl-gamma-D-glutamyl-meso-2,6-diaminopimelate (R02788, EC 6.3.2.13). Catalysed by UDP-N-acetylmuramoyl-L-alanyl-D-glutamate--2,6-diaminopimelate ligase: Sps_03277.
UDP-N-acetylmuramoyl-L-alanyl-gamma-D-glutamyl-meso-2,6-diaminopimelate <=> UDP-N-acetylmuramoyl-L-alanyl-D-glutamyl-6-carboxy-L-lysyl-D-alanyl-D-alanine. ATP + UDP-N-acetylmuramoyl-L-alanyl-gamma-D-glutamyl-meso-2,6-diaminopimelate + D-Alanyl-D-alanine <=> ADP + Orthophosphate + UDP-N-acetylmuramoyl-L-alanyl-D-glutamyl-6-carboxy-L-lysyl-D-alanyl-D-alanine (R04617, EC 6.3.2.10). Catalysed by UDP-N-acetylmuramoyl-tripeptide--D-alanyl-D-alanine ligase: Sps_03276.
UDP-N-acetylmuramoyl-L-alanyl-D-glutamyl-6-carboxy-L-lysyl-D-alanyl-D-alanine <=> Undecaprenyl-diphospho-N-acetylmuramoyl-L-alanyl-D-glutamyl-meso-2,6-diaminopimeloyl-D-alanyl-D-alanine. UDP-N-acetylmuramoyl-L-alanyl-D-glutamyl-6-carboxy-L-lysyl-D-alanyl-D-alanine + di-trans,poly-cis-Undecaprenyl phosphate <=> UMP + Undecaprenyl-diphospho-N-acetylmuramoyl-L-alanyl-D-glutamyl-meso-2,6-diaminopimeloyl-D-alanyl-D-alanine (R05630, EC 2.7.8.13). Catalysed by phospho-N-acetylmuramoyl-pentapeptide-transferase: Sps_03275.
Undecaprenyl-diphospho-N-acetylmuramoyl-L-alanyl-D-glutamyl-meso-2,6-diaminopimeloyl-D-alanyl-D-alanine <=> Undecaprenyl-diphospho-N-acetylmuramoyl-(N-acetylglucosamine)-L-alanyl-D-glutamyl-meso-2,6-diaminopimeloyl-D-alanyl-D-alanine. Undecaprenyl-diphospho-N-acetylmuramoyl-L-alanyl-D-glutamyl-meso-2,6-diaminopimeloyl-D-alanyl-D-alanine + UDP-N-acetyl-alpha-D-glucosamine <=> Undecaprenyl-diphospho-N-acetylmuramoyl-(N-acetylglucosamine)-L-alanyl-D-glutamyl-meso-2,6-diaminopimeloyl-D-alanyl-D-alanine + UDP (R05032, EC 2.4.1.227). Catalysed by UDP-N-acetylglucosamine--N-acetylmuramyl-(pentapeptide) pyrophosphoryl-undecaprenol N-acetylglucosamine transferase: Sps_03272.
UDP-glucose <=> D-Glucose 1-phosphate. UDP-glucose + H2O <=> UMP + D-Glucose 1-phosphate (R00287, EC 3.6.1.9). Catalysed by nucleoside triphosphate diphosphatase: Sps_04109.
Sucrose <=> D-Glucose + D-Fructose. Sucrose + H2O <=> D-Fructose + D-Glucose (R00801, EC 3.2.1.20). Catalysed by alpha-glucosidase: Sps_00678, Sps_00713.
Cellobiose <=> D-Glucose. Cellobiose + H2O <=> 2 D-Glucose (R00306, EC 3.2.1.21). Catalysed by beta-glucosidase: Sps_01831.
Cellodextrin <=> Cellobiose. Cellodextrin + (n-2) H2O <=> (n-2) D-Glucose + Cellobiose (R02887, EC 3.2.1.21). Catalysed by beta-glucosidase: Sps_01831.
beta-D-Glucoside <=> D-Glucose. beta-D-Glucoside + H2O <=> D-Glucose + ROH (R03527, EC 3.2.1.21). Catalysed by beta-glucosidase: Sps_01831.
2,5-Dioxopentanoate <=> 2-Oxoglutarate. 2,5-Dioxopentanoate + NAD+ + H2O <=> 2-Oxoglutarate + NADH + H+ (R11768, EC 1.2.1.-). Catalysed by alpha-ketoglutaric semialdehyde dehydrogenase: Sps_03983.
O-Succinyl-L-homoserine <=> 2-Oxobutanoate. O-Succinyl-L-homoserine + H2O <=> 2-Oxobutanoate + Succinate + Ammonia (R00999, EC 2.5.1.48). Catalysed by cystathionine gamma-synthase: Sps_02956.
O-Succinyl-L-homoserine <=> L-Homocysteine. O-Succinyl-L-homoserine + Hydrogen sulfide <=> L-Homocysteine + Succinate (R01288, EC 2.5.1.48). Catalysed by cystathionine gamma-synthase: Sps_02956.
3-Indoleacetonitrile <=> Indole-3-acetate. 3-Indoleacetonitrile + 2 H2O <=> Indole-3-acetate + Ammonia (R03093, EC 3.5.5.1). Catalysed by nitrilase: Sps_03186.
3,4-Dihydroxyphenylacetaldehyde <=> 3,4-Dihydroxyphenylacetate. 3,4-Dihydroxyphenylacetaldehyde + NAD+ + H2O <=> 3,4-Dihydroxyphenylacetate + NADH + H+ (R03300, EC 1.2.1.39). Catalysed by phenylacetaldehyde dehydrogenase: Sps_03940.
L-Formylkynurenine <=> Formylanthranilate. L-Formylkynurenine + H2O <=> Formylanthranilate + L-Alanine (R03936, EC 3.7.1.3). Catalysed by kynureninase: Sps_02013.
Anthranilate <=> L-Kynurenine. L-Kynurenine + H2O <=> Anthranilate + L-Alanine (R00987, EC 3.7.1.3). Catalysed by kynureninase: Sps_02013.
3-Hydroxyanthranilate <=> Cinnavalininate. 2 3-Hydroxyanthranilate + 4 Oxygen <=> Cinnavalininate + 2 Superoxide + 2 Hydrogen peroxide + 2 H+ (R02670, EC 1.11.1.6). Catalysed by catalase: Sps_00326, Sps_01734, Sps_02847.
Nicotinate D-ribonucleotide <=> Deamino-NAD+. Deamino-NAD+ + H2O <=> AMP + Nicotinate D-ribonucleotide (R03004, EC 3.6.1.9). Catalysed by nucleoside triphosphate diphosphatase: Sps_04109.
Nicotinate D-ribonucleotide <=> Nicotinate D-ribonucleoside. Nicotinate D-ribonucleotide + H2O <=> Nicotinate D-ribonucleoside + Orthophosphate (R03346, EC 3.1.3.5). Catalysed by 5'-nucleotidase: Sps_03841; 5'-nucleotidase: Sps_00482; 5'/3'-nucleotidase: Sps_00027, Sps_04102; 5'-nucleotidase / UDP-sugar diphosphatase: Sps_01411, Sps_01412.
Nicotinate D-ribonucleoside <=> Nicotinate. Nicotinate D-ribonucleoside + Orthophosphate <=> Nicotinate + alpha-D-Ribose 1-phosphate + H+ (R02295, EC 2.4.2.1). Catalysed by purine-nucleoside phosphorylase: Sps_04145, Sps_04232.
NAD+ <=> NADP+. ATP + NAD+ <=> ADP + NADP+ (R00104, EC 2.7.1.23). Catalysed by NAD+ kinase: Sps_02248.
NAD+ <=> Nicotinamide. NAD+ + Histone N6-acetyl-L-lysine + H2O <=> Nicotinamide + Histone-L-lysine + O-Acetyl-ADP-ribose + H+ (R10633, EC 2.3.1.286). Catalysed by NAD-dependent protein deacetylase/lipoamidase: Sps_01620.
NAD+ <=> Nicotinamide. NAD+ + Protein N6-acetyl-L-lysine + H2O <=> Nicotinamide + Protein lysine + O-Acetyl-ADP-ribose + H+ (R10634, EC 2.3.1.286). Catalysed by NAD-dependent protein deacetylase/lipoamidase: Sps_01620.
NAD+ <=> NADP+. NADPH + NAD+ + H+ <=> NADP+ + NADH + H+ (R13176, EC 7.1.1.1). Catalysed by proton-translocating NAD(P)+ transhydrogenase subunit alpha: Sps_03429; proton-translocating NAD(P)+ transhydrogenase subunit beta: Sps_03428.
dGDP <=> dGTP. dGTP + Pyruvate <=> dGDP + Phosphoenolpyruvate (R01858, EC 2.7.1.40). Catalysed by pyruvate kinase: Sps_01124.
dGDP <=> dGMP. ATP + dGMP <=> ADP + dGDP (R02090, EC 2.7.4.8). Catalysed by guanylate kinase: Sps_03316.
dCDP <=> dCMP. ATP + dCMP <=> ADP + dCDP (R01665, EC 2.7.4.25). Catalysed by CMP/dCMP kinase: Sps_00816.
4-Methyl-2-oxopentanoate <=> L-Leucine. L-Leucine + H2O + NAD+ <=> 4-Methyl-2-oxopentanoate + Ammonia + NADH + H+ (R01088, EC 1.4.1.9). Catalysed by leucine dehydrogenase: Sps_00540.
Links Enzyme N6-(lipoyl)lysine + 4-Methyl-2-oxopentanoate and [Dihydrolipoyllysine-residue (2-methylpropanoyl)transferase] S-(3-methylbutanoyl)dihydrolipoyllysine. 4-Methyl-2-oxopentanoate + Enzyme N6-(lipoyl)lysine <=> [Dihydrolipoyllysine-residue (2-methylpropanoyl)transferase] S-(3-methylbutanoyl)dihydrolipoyllysine + CO2 (R01702, EC 1.2.4.4). Catalysed by 2-oxoisovalerate dehydrogenase E1 component subunit alpha: Sps_00789; 2-oxoisovalerate dehydrogenase E1 component subunit beta: Sps_00790; 2-oxoisovalerate dehydrogenase E1 component: Sps_04622.
L-Alanine <=> Pyruvate. L-Alanine + NAD+ + H2O <=> Pyruvate + Ammonia + NADH + H+ (R00396, EC 1.4.1.1). Catalysed by alanine dehydrogenase: Sps_01074.
L-Alanine <=> L-Aspartate. L-Aspartate <=> L-Alanine + CO2 (R00397, EC 4.1.1.12). Catalysed by aspartate 4-decarboxylase: Sps_02671.
L-Alanine <=> D-Alanine (R00401, EC 5.1.1.1). Catalysed by alanine racemase: Sps_05173.
Formate <=> CO2. Formate + NAD+ <=> H+ + CO2 + NADH (R00519, EC 1.17.1.9). Catalysed by formate dehydrogenase major subunit: Sps_05515, Sps_05521; formate dehydrogenase iron-sulfur subunit: Sps_05514, Sps_05520; formate dehydrogenase subunit gamma: Sps_05513, Sps_05519.
L-Arginine <=> D-Arginine (R00567, EC 5.1.1.10). Catalysed by amino-acid racemase: Sps_01536.
Indole <=> L-Tryptophan. L-Tryptophan + H2O <=> Indole + Pyruvate + Ammonia (R00673, EC 4.1.99.1). Catalysed by tryptophanase: Sps_01497.
Indole <=> L-Tryptophan. L-Serine + Indole <=> L-Tryptophan + H2O (R00674, EC 4.2.1.20). Catalysed by tryptophan synthase alpha chain: Sps_01696; tryptophan synthase beta chain: Sps_01695.
Pyridoxal phosphate <=> Pyridoxamine phosphate. Pyridoxamine phosphate + H2O + Oxygen <=> Pyridoxal phosphate + Ammonia + Hydrogen peroxide (R00277, EC 1.4.3.5). Catalysed by pyridoxamine 5'-phosphate oxidase: Sps_01342.
D-Gluconic acid <=> 6-Phospho-D-gluconate. ATP + D-Gluconic acid <=> ADP + 6-Phospho-D-gluconate (R01737, EC 2.7.1.12). Catalysed by gluconokinase: Sps_00484.
O-Phospho-L-serine <=> L-Cysteine. O-Phospho-L-serine + Hydrogen sulfide <=> L-Cysteine + Orthophosphate (R07274, EC 2.5.1.47). Catalysed by cysteine synthase: Sps_01137, Sps_03543.
O-Phospho-L-serine <=> L-Serine. ADP + L-Serine <=> AMP + O-Phospho-L-serine (R12342, EC 2.7.1.226). Catalysed by L-serine kinase (ADP): Sps_04804.
Thymine <=> Thymidine. Thymidine + Orthophosphate <=> Thymine + 2-Deoxy-D-ribose 1-phosphate (R01570, EC 2.4.2.2, 2.4.2.4). Catalysed by thymidine phosphorylase: Sps_04234; purine/pyrimidine-nucleoside phosphorylase: Sps_05238.
Thymidine <=> dTMP. ATP + Thymidine <=> ADP + dTMP (R01567, EC 2.7.1.21). Catalysed by thymidine kinase: Sps_02093.
dTTP <=> dTMP. dTTP + H2O <=> dTMP + Diphosphate (R11323, EC 3.6.1.9, 3.6.1.-). Catalysed by nucleoside triphosphate diphosphatase: Sps_04109; nucleoside triphosphate pyrophosphatase: Sps_05336.
dTMP <=> Thymine. dTMP + H2O <=> Thymine + 2-Deoxy-D-ribose 1-phosphate (R12956, EC 3.2.2.10). Catalysed by pyrimidine/purine-5'-nucleotide nucleosidase: Sps_02226.
Thymidine <=> dTMP. dTMP + H2O <=> Thymidine + Orthophosphate (R01569, EC 3.1.3.5, 3.1.3.89, 3.1.3.-). Catalysed by 5'-nucleotidase: Sps_03841; 5'-nucleotidase: Sps_00482; 5'/3'-nucleotidase: Sps_00027, Sps_04102; 5'-deoxynucleotidase: Sps_00776; pyrimidine 5'-nucleotidase: Sps_03190; 5'-nucleotidase / UDP-sugar diphosphatase: Sps_01411, Sps_01412.
7,8-Diaminononanoate <=> 8-Amino-7-(carboxyamino)nonanoate. 7,8-Diaminononanoate + CO2 <=> 8-Amino-7-(carboxyamino)nonanoate (R12933, EC 6.3.3.3). Catalysed by dethiobiotin synthetase: Sps_01601.
3-Hydroxypimeloyl-CoA <=> 3-Oxopimeloyl-CoA. 3-Hydroxypimeloyl-CoA + NAD+ <=> 3-Oxopimeloyl-CoA + NADH + H+ (R05305, EC 1.1.1.35). Catalysed by 3-hydroxyacyl-CoA dehydrogenase / enoyl-CoA hydratase / 3-hydroxybutyryl-CoA epimerase: Sps_01792; 3-hydroxyacyl-CoA dehydrogenase / enoyl-CoA hydratase / 3-hydroxybutyryl-CoA epimerase / enoyl-CoA isomerase: Sps_00056.
3-Oxopimeloyl-CoA <=> Glutaryl-CoA. 3-Oxopimeloyl-CoA + CoA <=> Glutaryl-CoA + Acetyl-CoA (R05586, EC 2.3.1.16). Catalysed by acetyl-CoA acyltransferase: Sps_00055, Sps_01793.
Biotin <=> Biotinyl-5'-AMP. ATP + Biotin <=> Diphosphate + Biotinyl-5'-AMP (R01074, EC 6.3.4.15). Catalysed by BirA family transcriptional regulator, biotin operon repressor / biotin---[acetyl-CoA-carboxylase] ligase: Sps_00345.
Biotinyl-5'-AMP <=> Holo-[carboxylase]. Biotinyl-5'-AMP + Apo-[carboxylase] <=> AMP + Holo-[carboxylase] (R05145, EC 6.3.4.15). Catalysed by BirA family transcriptional regulator, biotin operon repressor / biotin---[acetyl-CoA-carboxylase] ligase: Sps_00345.
(S)-Ureidoglycolate <=> Urea. (S)-Ureidoglycolate <=> Glyoxylate + Urea (R00776, EC 4.3.2.3). Catalysed by ureidoglycolate lyase: Sps_01106.
HCO3- <=> CO2. HCO3- + H+ <=> CO2 + H2O (R10092, EC 4.2.1.1). Catalysed by carbonic anhydrase: Sps_00650.
Starch <=> alpha-D-Glucose. Starch + H2O <=> D-Glucose + Starch (R01790, EC 3.2.1.3). Catalysed by glucoamylase: Sps_00669.
Maltose <=> D-Glucose. Maltose + H2O <=> 2 D-Glucose (R00028, EC 3.2.1.20). Catalysed by alpha-glucosidase: Sps_00678, Sps_00713.
Maltose <=> D-Glucose. Amylose + n D-Glucose <=> n Maltose (R05196, EC 2.4.1.25). Catalysed by 4-alpha-glucanotransferase: Sps_02311.
7,8-Dihydrobiopterin <=> Biopterin. 7,8-Dihydrobiopterin + NADP+ <=> Biopterin + NADPH + H+ (R12644, EC 1.5.1.33). Catalysed by pteridine reductase: Sps_01082.
Tetrahydrobiopterin <=> Biopterin. Tetrahydrobiopterin + 2 NADP+ <=> Biopterin + 2 NADPH + 2 H+ (R01812, EC 1.5.1.33). Catalysed by pteridine reductase: Sps_01082.
Tetrahydrobiopterin <=> 4a-Hydroxytetrahydrobiopterin. L-Phenylalanine + Tetrahydrobiopterin + Oxygen <=> L-Tyrosine + 4a-Hydroxytetrahydrobiopterin (R07211, EC 1.14.16.1). Catalysed by phenylalanine-4-hydroxylase: Sps_03666.
4a-Hydroxytetrahydrobiopterin <=> Dihydrobiopterin. 4a-Hydroxytetrahydrobiopterin <=> Dihydrobiopterin + H2O (R04734, EC 4.2.1.96). Catalysed by 4a-hydroxytetrahydrobiopterin dehydratase: Sps_03665.
Tetrahydrobiopterin <=> 7,8-Dihydrobiopterin. Tetrahydrobiopterin + NADP+ <=> 7,8-Dihydrobiopterin + NADPH + H+ (R11765, EC 1.5.1.3, 1.5.1.33). Catalysed by dihydrofolate reductase: Sps_02690; pteridine reductase: Sps_01082.
O-Acetyl-L-serine <=> S-Sulfo-L-cysteine. O-Acetyl-L-serine + Thiosulfate <=> S-Sulfo-L-cysteine + Acetate (R03132, EC 2.5.1.144). Catalysed by S-sulfo-L-cysteine synthase (O-acetyl-L-serine-dependent): Sps_00645.
Naringenin <=> Naringenin 7-O-beta-D-glucoside. Naringenin 7-O-beta-D-glucoside + H2O <=> Naringenin + beta-D-Glucose (R13081, EC 3.2.1.21). Catalysed by beta-glucosidase: Sps_01831.
(S)-4-Hydroxymandelonitrile <=> Dhurrin. Dhurrin + H2O <=> (S)-4-Hydroxymandelonitrile + beta-D-Glucose (R10035, EC 3.2.1.21). Catalysed by beta-glucosidase: Sps_01831.
Reduced FMN <=> Dimethylbenzimidazole. Reduced FMN + Oxygen <=> Dimethylbenzimidazole + D-Erythrose 4-phosphate + H2O (R09083, EC 1.13.11.79). Catalysed by 5,6-dimethylbenzimidazole synthase: Sps_00268.
Reduced FMN <=> Prenylated FMNH2. Dimethylallyl phosphate + Reduced FMN <=> Prenylated FMNH2 + Orthophosphate (R11225, EC 2.5.1.129). Catalysed by flavin prenyltransferase: Sps_04996.
S-(Hydroxymethyl)glutathione <=> S-Formylglutathione. S-(Hydroxymethyl)glutathione + NAD+ <=> S-Formylglutathione + NADH + H+ (R06983, EC 1.1.1.284). Catalysed by S-(hydroxymethyl)glutathione dehydrogenase / alcohol dehydrogenase: Sps_04287.
S-Formylglutathione <=> Formate. S-Formylglutathione + H2O <=> Formate + Glutathione (R00527, EC 3.1.2.12). Catalysed by S-formylglutathione hydrolase: Sps_04286.
Methylamine <=> N-Methyl-L-glutamate. Methylamine + L-Glutamate <=> Ammonia + N-Methyl-L-glutamate (R01586, EC 2.1.1.21). Catalysed by methylamine---glutamate N-methyltransferase subunit C: Sps_04476.
Trimethylamine <=> Trimethylamine N-oxide. Trimethylamine + 2 Ferricytochrome c + H2O <=> Trimethylamine N-oxide + 2 Ferrocytochrome c + 2 H+ (R02560, EC 1.7.2.3). Catalysed by trimethylamine-N-oxide reductase (cytochrome c): Sps_04210.
Molybdoenzyme molybdenum cofactor <=> Guanylyl molybdenum cofactor. Molybdoenzyme molybdenum cofactor + GTP <=> Guanylyl molybdenum cofactor + Diphosphate (R11581, EC 2.7.7.77). Catalysed by molybdenum cofactor guanylyltransferase: Sps_00168.
Molybdoenzyme molybdenum cofactor <=> Cytidylyl molybdenum cofactor. Molybdoenzyme molybdenum cofactor + CTP <=> Cytidylyl molybdenum cofactor + Diphosphate (R11582, EC 2.7.7.76). Catalysed by molybdenum cofactor cytidylyltransferase: Sps_01714.
5-Oxoproline <=> L-Glutamate. ATP + 5-Oxoproline + 2 H2O <=> ADP + Orthophosphate + L-Glutamate (R00251, EC 3.5.2.9). Catalysed by 5-oxoprolinase (ATP-hydrolysing) subunit A: Sps_00042; 5-oxoprolinase (ATP-hydrolysing) subunit B: Sps_00044; 5-oxoprolinase (ATP-hydrolysing) subunit C: Sps_00043.
Propanoate <=> Propanoyl-CoA. ATP + Propanoate + CoA <=> AMP + Diphosphate + Propanoyl-CoA (R00925, EC 6.2.1.1, 6.2.1.17). Catalysed by acetyl-CoA synthetase: Sps_00523; propionyl-CoA synthetase: Sps_02077.
Propanoate <=> Propanoyl phosphate. ATP + Propanoate <=> ADP + Propanoyl phosphate (R01353, EC 2.7.2.1). Catalysed by acetate kinase: Sps_03567.
myo-Inositol 4-phosphate <=> myo-Inositol. myo-Inositol 4-phosphate + H2O <=> myo-Inositol + Orthophosphate (R01186, EC 3.1.3.25). Catalysed by myo-inositol-1(or 4)-monophosphatase: Sps_03596.
Agmatine <=> N-Carbamoylputrescine. Agmatine + H2O <=> N-Carbamoylputrescine + Ammonia (R01416, EC 3.5.3.12). Catalysed by agmatine deiminase: Sps_03936.
Putrescine <=> 4-Aminobutyraldehyde. Putrescine + Pyruvate <=> 4-Aminobutyraldehyde + L-Alanine (R08714, EC 2.6.1.113). Catalysed by putrescine---pyruvate transaminase: Sps_03937.
3,4-Dihydroxymandelaldehyde <=> 3,4-Dihydroxyphenylethyleneglycol. 3,4-Dihydroxyphenylethyleneglycol + NAD+ <=> 3,4-Dihydroxymandelaldehyde + NADH + H+ (R04880, EC 1.1.1.1). Catalysed by S-(hydroxymethyl)glutathione dehydrogenase / alcohol dehydrogenase: Sps_04287; acetaldehyde dehydrogenase / alcohol dehydrogenase: Sps_00769; alcohol dehydrogenase: Sps_02314.
Creatinine <=> N-Methylhydantoin. Creatinine + H2O <=> N-Methylhydantoin + Ammonia (R02922, EC 3.5.4.21). Catalysed by cytosine/creatinine deaminase: Sps_01264.
L-Glutamate 5-semialdehyde <=> L-Glutamate. L-Glutamate 5-semialdehyde + NAD+ + H2O <=> L-Glutamate + NADH + H+ (R00245, EC 1.2.1.88). Catalysed by RHH-type transcriptional regulator, proline utilization regulon repressor / proline dehydrogenase / delta 1-pyrroline-5-carboxylate dehydrogenase: Sps_05022.
3'-Phosphoadenylyl sulfate <=> Adenylyl sulfate. 3'-Phosphoadenylyl sulfate + H2O <=> Adenylyl sulfate + Orthophosphate (R00508, EC 3.1.3.7). Catalysed by 3'(2'), 5'-bisphosphate nucleotidase: Sps_05442.
Lactose <=> alpha-D-Glucose + D-Galactose. Lactose + H2O <=> alpha-D-Glucose + D-Galactose (R01678, EC 3.2.1.23). Catalysed by beta-galactosidase: Sps_02921.
sn-Glycerol 3-phosphate <=> Glycerone phosphate. sn-Glycerol 3-phosphate + NAD+ <=> Glycerone phosphate + NADH + H+ (R00842, EC 1.1.1.94). Catalysed by glycerol-3-phosphate dehydrogenase (NAD(P)+): Sps_05622.
sn-Glycerol 3-phosphate <=> Glycerone phosphate. sn-Glycerol 3-phosphate + NADP+ <=> Glycerone phosphate + NADPH + H+ (R00844, EC 1.1.1.94). Catalysed by glycerol-3-phosphate dehydrogenase (NAD(P)+): Sps_05622.
sn-Glycerol 3-phosphate <=> Glycerol. ATP + Glycerol <=> ADP + sn-Glycerol 3-phosphate (R00847, EC 2.7.1.30). Catalysed by glycerol kinase: Sps_03283.
sn-Glycerol 3-phosphate <=> Glycerone phosphate. sn-Glycerol 3-phosphate + FAD <=> Glycerone phosphate + FADH2 (R00848, EC 1.1.5.3). Catalysed by glycerol-3-phosphate dehydrogenase: Sps_04920.
sn-Glycerol 3-phosphate <=> 1-Acyl-sn-glycerol 3-phosphate. Acyl phosphate + sn-Glycerol 3-phosphate <=> 1-Acyl-sn-glycerol 3-phosphate + Orthophosphate (R12241, EC 2.3.1.275). Catalysed by acyl phosphate:glycerol-3-phosphate acyltransferase: Sps_02548.
1-Organyl-2-lyso-sn-glycero-3-phosphocholine <=> 1-Radyl-2-acyl-sn-glycero-3-phosphocholine. 1-Radyl-2-acyl-sn-glycero-3-phosphocholine + H2O <=> 1-Organyl-2-lyso-sn-glycero-3-phosphocholine + Carboxylate (R07387, EC 3.1.1.4). Catalysed by phospholipase A1/A2: Sps_04564.
1,2-Diacyl-sn-glycerol <=> Phosphatidate. ATP + 1,2-Diacyl-sn-glycerol <=> ADP + Phosphatidate (R02240, EC 2.7.1.107). Catalysed by diacylglycerol kinase (ATP): Sps_01380.
N-Acetyl-D-glucosamine 6-phosphate <=> D-Glucosamine 6-phosphate. N-Acetyl-D-glucosamine 6-phosphate + H2O <=> D-Glucosamine 6-phosphate + Acetate (R02059, EC 3.5.1.25). Catalysed by N-acetylglucosamine-6-phosphate deacetylase: Sps_02362.
Globotriaosylceramide <=> Globoside. H2O + Globoside <=> N-Acetyl-D-galactosamine + Globotriaosylceramide (R05963, EC 3.2.1.52). Catalysed by hexosaminidase: Sps_02364.
GM3 <=> GM2. GM2 + H2O <=> GM3 + N-Acetyl-D-galactosamine (R06004, EC 3.2.1.52). Catalysed by hexosaminidase: Sps_02364.
CDP-diacylglycerol <=> Phosphatidylglycerophosphate. CDP-diacylglycerol + sn-Glycerol 3-phosphate <=> CMP + Phosphatidylglycerophosphate (R01801, EC 2.7.8.5). Catalysed by CDP-diacylglycerol---glycerol-3-phosphate 3-phosphatidyltransferase: Sps_00610.
Phosphatidylglycerophosphate <=> Phosphatidylglycerol. Phosphatidylglycerophosphate + H2O <=> Phosphatidylglycerol + Orthophosphate (R02029, EC 3.1.3.27). Catalysed by phosphatidylglycerophosphatase A: Sps_04119; phosphatidylglycerophosphatase B: Sps_03116.
Cardiolipin <=> Phosphatidylglycerol. 2 Phosphatidylglycerol <=> Cardiolipin + Glycerol (R07390, EC 2.7.8.-). Catalysed by cardiolipin synthase A/B: Sps_00795.
Cardiolipin <=> Phosphatidylglycerol. Phosphatidylglycerol + Phosphatidylethanolamine <=> Cardiolipin + Ethanolamine (R11062, EC 2.7.8.-). Catalysed by cardiolipin synthase C: Sps_03633.
D-Glucose 6-phosphate <=> D-Fructose 6-phosphate (R00771, EC 5.3.1.9). Catalysed by glucose-6-phosphate isomerase: Sps_02398.

The pathway described above: Metabolic pathways - Shewanella psychrophila
KEGG pathway spsw01100
